# Cardiolipin Biosynthesis CL(10:0/14:0/23:1(11Z)/25:0) (SMP0003458, PW004256)

Organism: Saccharomyces cerevisiae
Category: Metabolite Pathway / Metabolic

## Summary
The biosynthesis of cardiolipin (CL) begins in the endoplasmic reticulum. Glycerone phosphate interacts with an NADPH resulting in the release of NADP and glycerol 3-phosphate. Glycerol 3-phosphate reacts with glycerol-3-phosphate O-acyltransferase resulting in the release of 1-acyl-sn-glycerol 3-phosphate (lysophosphatidic acid or LysoPA). The resulting compound reacts with an acyl-CoA via lysophosphatidate acyltransferase, resulting in the release of a phosphatidic acid (PA or 1,2-diacyl-sn-glycerol 3-phosphate). Phosphatidic acid is transported to the mitochondrial outer membrane. Once in, it gets transported into the mitochondrial inner membrane. The phosphatidic acid reacts with cytidine triphosphate through a phosphatidate cytidyltransferase resulting in the release of a CDP-diacylglycerol (CDP-DG). The resulting compound reacts with a glycerol 3-phosphate through a CDP-diacylglycerol-glycerol-3-phosphate 3-phosphatidyltransferase resulting in the release of cytidine monophosphate and phosphatidylglycerophosphate (PGP). PGP reacts with phosphatidylglycerophosphatase GEP4 resulting in the release of phosphatidylglycerol (PG). PG reacts with a CDP-DG through a cardiolipin synthase resulting in the release of CL and cytidine monophosphate. Cardiolipin remodelling begins with the removal of an acyl chain to form 1-monolysocardiolipin (1-MLCL) via the lipase Cld1p. This is followed by the enzyme Taz1p transferring an acyl chain from a phospholipid (e.g. phosphatidylcholine) to reform cardiolipin.

## Proteins
Glycerol-3-phosphate O-acyltransferase 2 (GPT2, P36148); Glycerol-3-phosphate O-acyltransferase 1 (SCT1, P32784); acyl-CoA:lyso-phospholipid acyltransferase (ALE1, Q08548); Probable 1-acyl-sn-glycerol-3-phosphate acyltransferase (SLC1, P33333); Lipase 4 (TGL4, P36165); Lysophosphatidic acid:oleoyl-CoA acyltransferase 1 (LOA1, Q06508); Lipase 5 (TGL5, Q12043); CDP-diacylglycerol--glycerol-3-phosphate 3-phosphatidyltransferase (PGS1, P25578); Phosphatidate cytidylyltransferase, mitochondrial (TAM41, P53230); Phosphatidylglycerophosphatase GEP4, mitochondrial (GEP4, P38812); Protein UPS1, mitochondrial (UPS1, Q05776); Mitochondrial distribution and morphology protein 34 (MDM34, P53083); Phosphatidate cytidylyltransferase (CDS1, P38221); Mitochondrial distribution and morphology protein 35 (MDM35, O60200); Maintenance of mitochondrial morphology protein 1 (MMM1, P41800); Mitochondrial distribution and morphology protein 10 (MDM10, P18409); Mitochondrial distribution and morphology protein 12 (MDM12, Q92328); Cardiolipin synthase (CMP-forming) (CRD1, Q07560); lipase Cldp1 (CENPK1137D_3078, N1P9W4); transacylase Taz1p (CENPK1137D_1833, N1NWI7)

## Metabolites
(2E)-Hexadecenoyl-CoA; 1-MLCL(0:0/16:0/16:0/16:0); 1-palmitoylglycerol 3-phosphate; 2-MLCL(16:0/16:0/16:0/0:0); CDP-DG(10:0/14:0); CDP-DG(23:1(11Z)/25:0); CL(10:0/14:0/23:1(11Z)/25:0); Coenzyme A; Cytidine monophosphate; Cytidine triphosphate; Glycerol 3-phosphate; Glycerone phosphate; Hydrogen Ion; NADP; NADPH; PA(10:0/14:0); PG(16:0/16:0); PGP(16:0/16:0); Palmityl-CoA; Phosphate; Pyrophosphate; Water

## Steps
1. Hydrogen Ion + Glycerone phosphate + NADPH => NADP + Glycerol 3-phosphate
2. (2E)-Hexadecenoyl-CoA + Glycerol 3-phosphate => Coenzyme A + 1-palmitoylglycerol 3-phosphate; catalyst: Glycerol-3-phosphate O-acyltransferase (GPT2, SCT1)
3. Palmityl-CoA + 1-palmitoylglycerol 3-phosphate => Coenzyme A + PA(10:0/14:0); catalyst: oleoyl-CoA: lysophosphatidate acyltransferase (LOA1, ALE1, TGL4, SLC1, TGL5)
4. Transport: PA(10:0/14:0) [Mitochondrial Outer Membrane] => PA(10:0/14:0) [Inner Membrane]; transporter: Ups1/Mdm35p heterodimer (UPS1, MDM35)
5. Transport: PA(10:0/14:0) [Endoplasmic Reticulum] => PA(10:0/14:0) [Mitochondrial Outer Membrane]; transporter: ERMES COMPLEX (MMM1, MDM12, MDM10, MDM34)
6. PA(10:0/14:0) + Cytidine triphosphate + Hydrogen Ion => CDP-DG(10:0/14:0) + Pyrophosphate; catalyst: Phosphatidate cytidylyltransferase (CDS1, TAM41); EC 2.7.7.41
7. CDP-DG(10:0/14:0) + Glycerol 3-phosphate => Cytidine monophosphate + PGP(16:0/16:0) + Hydrogen Ion; catalyst: CDP-diacylglycerol--glycerol-3-phosphate 3-phosphatidyltransferase (PGS1); EC 2.7.8.5
8. Water + PGP(16:0/16:0) => PG(16:0/16:0) + Phosphate; catalyst: Phosphatidylglycerophosphatase GEP4, mitochondrial (GEP4); EC 3.1.3.27
9. PG(16:0/16:0) + CDP-DG(23:1(11Z)/25:0) => Cytidine monophosphate + CL(10:0/14:0/23:1(11Z)/25:0) + Hydrogen Ion; catalyst: Cardiolipin synthase (CMP-forming) (CRD1); EC 2.7.8.41
10. CL(10:0/14:0/23:1(11Z)/25:0) => CL(10:0/14:0/23:1(11Z)/25:0) (the change is not specified)
11. CL(10:0/14:0/23:1(11Z)/25:0) => 1-MLCL(0:0/16:0/16:0/16:0); catalyst: lipase Cldp1 (CENPK1137D_3078)
12. 1-MLCL(0:0/16:0/16:0/16:0) => 2-MLCL(16:0/16:0/16:0/0:0)
13. 2-MLCL(16:0/16:0/16:0/0:0) => 2-MLCL(16:0/16:0/16:0/0:0) (the change is not specified)
14. 2-MLCL(16:0/16:0/16:0/0:0) => CL(10:0/14:0/23:1(11Z)/25:0); catalyst: transacylase Taz1p (CENPK1137D_1833)

## References
PMID 8196651, PMID 7961476, PMID 15210723, PMID 7476212, PMID 8789261, PMID 9169874, PMID 11544256, PMID 8196765, PMID 24374639, PMID 7608137, PMID 1332308, PMID 8972579, PMID 8203164